Transport, Vacuolar in Amycolatopsis mediterranei U32
Subsystem of KBase model GCF_000196835.1, a genome-scale metabolic model of Amycolatopsis mediterranei U32. It holds 3 reactions and 2 genes.
The model file names no subsystems; reactions are grouped by the subsystem or pathway that their identifiers have in BiGG, VMH, KEGG or MetaCyc, so a group may be only a fragment of its pathway.

- H2O [cytosol] → H2O [extracellular space]. H2Ot5, no gene assigned.
- L-Glutamate [extracellular space] + H+ [extracellular space] ⇌ L-Glutamate [cytosol] + H+ [cytosol]. GLUt2, encoded by AMED_0937.
- L-Lysine [cytosol] + H+ [extracellular space] ⇌ L-Lysine [extracellular space] + H+ [cytosol]. L-lysine transport out via proton antiport reversible, encoded by AMED_4227.